Cardiolipin Biosynthesis CL(22:5(7Z,10Z,13Z,16Z,19Z)/16:0/20:4(5Z,8Z,11Z,14Z)/22:5(7Z,10Z,13Z,16Z,19Z)) (SMP0234138)

Organism: Homo sapiens
Category: Metabolite Pathway / Metabolic

Summary
Cardiolipin (CL) is an important component of the inner mitochondrial membrane where it constitutes about 20% of the total lipid composition. It is essential for the optimal function of numerous enzymes that are involved in mitochondrial energy metabolism (Wikipedia). Cardiolipin biosynthesis occurs mainly in the mitochondria, but there also exists an alternative synthesis route for CDP-diacylglycerol that takes place in the endoplasmic reticulum. This second route may supplement this pathway. All membrane-localized enzymes are coloured dark green in the image. First, dihydroxyacetone phosphate (or glycerone phosphate) from glycolysis is used by the cytosolic enzyme glycerol-3-phosphate dehydrogenase [NAD(+)] to synthesize sn-glycerol 3-phosphate. Second, the mitochondrial outer membrane enzyme glycerol-3-phosphate acyltransferase esterifies an acyl-group to the sn-1 position of sn-glycerol 3-phosphate to form 1-acyl-sn-glycerol 3-phosphate (lysophosphatidic acid or LPA). Third, the enzyme 1-acyl-sn-glycerol-3-phosphate acyltransferase converts LPA into phosphatidic acid (PA or 1,2-diacyl-sn-glycerol 3-phosphate) by esterifying an acyl-group to the sn-2 position of the glycerol backbone. PA is then transferred to the inner mitochondrial membrane to continue cardiolipin synthesis. Fourth, magnesium-dependent phosphatidate cytidylyltransferase catalyzes the conversion of PA into CDP-diacylglycerol. Fifth, CDP-diacylglycerol--glycerol-3-phosphate 3-phosphatidyltransferase synthesizes phosphatidylglycerophosphate (PGP). Sixth, phosphatidylglycerophosphatase and protein-tyrosine phosphatase dephosphorylates PGP to form phosphatidylglycerol (PG). Last, cardiolipin synthase catalyzes the synthesis of cardiolipin by transferring a phosphatidyl group from a second CDP-diacylglycerol to PG. It requires a divalent metal cation cofactor.

Reactions among these elements
1. Cytidine triphosphate + PA(22:5(7Z,10Z,13Z,16Z,19Z)/16:0) => Pyrophosphate + CDP-DG(22:5(7Z,10Z,13Z,16Z,19Z)/16:0); catalyst: Phosphatidate cytidylyltransferase 2 (CDS2)
2. Dihydroxyacetone phosphate + NADH => Glycerol 3-phosphate + NAD; catalyst: Glycerol-3-phosphate dehydrogenase [NAD(+)], cytoplasmic (GPD1)
3. CDP-DG(22:5(7Z,10Z,13Z,16Z,19Z)/16:0) + Glycerol 3-phosphate => PGP(22:5(7Z,10Z,13Z,16Z,19Z)/16:0) + Cytidine monophosphate; catalyst: CDP-diacylglycerol--glycerol-3-phosphate 3-phosphatidyltransferase, mitochondrial (PGS1)
4. Clupanodonoyl-CoA + Glycerol 3-phosphate => Coenzyme A + LysoPA(22:5(7Z,10Z,13Z,16Z,19Z)/0:0); catalyst: Glycerol-3-phosphate acyltransferase (GPAM)

Proteins
Glycerol-3-phosphate dehydrogenase [NAD(+)], cytoplasmic (GPD1, P21695); 1-Acyl-sn-glycerol-3-phosphate acyltransferase epsilon (AGPAT5, Q9NUQ2); Phosphatidate cytidylyltransferase 2 (CDS2, O95674); CDP-diacylglycerol--glycerol-3-phosphate 3-phosphatidyltransferase, mitochondrial (PGS1, Q32NB8); Phosphatidylglycerophosphatase and protein-tyrosine phosphatase 1 (PTPMT1, Q8WUK0); Cardiolipin synthase (CRLS1, Q9UJA2); Glycerol-3-phosphate acyltransferase

Genes in the diagram
GPAM

Metabolites
CDP-DG(20:4(5Z,8Z,11Z,14Z)/22:5(7Z,10Z,13Z,16Z,19Z)); CDP-DG(22:5(7Z,10Z,13Z,16Z,19Z)/16:0); Clupanodonoyl-CoA; Coenzyme A; Cytidine monophosphate; Cytidine triphosphate; Dihydroxyacetone phosphate; Glycerol 3-phosphate; Hydrogen Ion; LysoPA(22:5(7Z,10Z,13Z,16Z,19Z)/0:0); NAD; NADH; PA(22:5(7Z,10Z,13Z,16Z,19Z)/16:0); PG(16:0/16:0); PGP(22:5(7Z,10Z,13Z,16Z,19Z)/16:0); Phosphate; Pyrophosphate; Water

References
PMID 16678169, PMID 21173190, PMID 22409430, PMID 16460752, PMID 24549054, PMID 7772607, PMID 14702039, PMID 17974005